Organism: Homo sapiens
Category: Metabolite Pathway / Metabolic

## Description
A triglyceride (TG, triacylglycerol, TAG, or triacylglyceride) is an ester derived from glycerol and three fatty acids. Triglycerides are the main constituents of body fat in humans and other animals, as well as vegetable fat. They are also present in the blood to enable the bidirectional transference of adipose fat and blood glucose from the liver, and are a major component of human skin oils. (Wikipedia) De novo biosynthesis of triglycerides is also known as the phosphatidic acid pathway, and it is mainly associated with the liver and adipose tissue. All membrane-localized enzymes are coloured dark green in the image. First, dihydroxyacetone phosphate (or glycerone phosphate) from glycolysis is used by the cytosolic enzyme glycerol-3-phosphate dehydrogenase [NAD(+)] to synthesize sn-glycerol 3-phosphate. Second, the mitochondrial outer membrane enzyme glycerol-3-phosphate acyltransferase esterifies an acyl-group to the sn-1 position of sn-glycerol 3-phosphate to form 1-acyl-sn-glycerol 3-phosphate (lysophosphatidic acid or LPA). The next three steps are localized to the endoplasmic reticulum membrane. The enzyme 1-acyl-sn-glycerol-3-phosphate acyltransferase converts LPA into phosphatidic acid (1,2-diacyl-sn-glycerol 3-phosphate) by esterifying an acyl-group to the sn-2 position of the glycerol backbone. Next, magnesium-dependent phosphatidate phosphatase catalyzes the conversion of phosphatidic acid into diacylglycerol. Last, the enzyme diacylglycerol O-acyltransferase synthesizes triacylglycerol from diacylglycerol and a fatty acyl-CoA.

## Proteins
Glycerol-3-phosphate acyltransferase 1, mitochondrial (GPAM, Q9HCL2); Glycerol-3-phosphate dehydrogenase [NAD(+)], cytoplasmic (GPD1, P21695); 1-acyl-sn-glycerol-3-phosphate acyltransferase alpha (AGPAT1, Q99943); Diacylglycerol O-acyltransferase 1 (DGAT1, O75907); Phosphatidate phosphatase LPIN1 (LPIN1, Q14693)

## Metabolites
Clupanodonoyl-CoA; Coenzyme A; DG(14:0/22:5(7Z,10Z,13Z,16Z,19Z)/0:0); Dihydroxyacetone phosphate; Glycerol 3-phosphate; Hydrogen Ion; LPA(14:0/0:0); NAD; NADH; PA(14:0/22:5(7Z,10Z,13Z,16Z,19Z)); Phosphate; TG(14:0/22:5(7Z,10Z,13Z,16Z,19Z)/22:5(7Z,10Z,13Z,16Z,19Z)); Tetradecanoyl-CoA; Water

## Reactions and transport
1. NADH + Dihydroxyacetone phosphate + Hydrogen Ion => NAD + Glycerol 3-phosphate; catalyst: Glycerol-3-phosphate dehydrogenase [NAD(+)], cytoplasmic (GPD1)
2. Tetradecanoyl-CoA + Glycerol 3-phosphate => Coenzyme A + LPA(14:0/0:0); catalyst: Glycerol-3-phosphate acyltransferase 1, mitochondrial (GPAM)
3. Clupanodonoyl-CoA + LPA(14:0/0:0) => Coenzyme A + PA(14:0/22:5(7Z,10Z,13Z,16Z,19Z)); catalyst: 1-acyl-sn-glycerol-3-phosphate acyltransferase alpha (AGPAT1)
4. Water + PA(14:0/22:5(7Z,10Z,13Z,16Z,19Z)) => DG(14:0/22:5(7Z,10Z,13Z,16Z,19Z)/0:0) + Phosphate; catalyst: Phosphatidate phosphatase LPIN1 (LPIN1)
5. Clupanodonoyl-CoA + DG(14:0/22:5(7Z,10Z,13Z,16Z,19Z)/0:0) => Coenzyme A + TG(14:0/22:5(7Z,10Z,13Z,16Z,19Z)/22:5(7Z,10Z,13Z,16Z,19Z)); catalyst: Diacylglycerol O-acyltransferase 1 (DGAT1)

## Linked pathways
Glycolysis via Dihydroxyacetone phosphate

## References
PMID 18238778, PMID 21873652, PMID 16214399, PMID 8944226, PMID 24549054, PMID 7772607, PMID 14702039, PMID 17974005

Pathway: De Novo Triacylglycerol Biosynthesis TG(14:0/22:5(7Z,10Z,13Z,16Z,19Z)/22:5(7Z,10Z,13Z,16Z,19Z)) (SMP0016894, PW017769)